One subsystem of KBase model GCF_000019745.1, a genome-scale metabolic model of Polynucleobacter necessarius STIR1: 4 reactions and 6 genes.
The model file names no subsystems; reactions are grouped by the subsystem or pathway that their identifiers have in BiGG, VMH, KEGG or MetaCyc, so a group may be only a fragment of its pathway.

reaction | equation | compartment | EC | gene rule | PMID
3-Hydroxypropionyl-CoA hydro-lyase | 3-Hydroxypropanoyl-CoA <=> H2O + Acrylyl-CoA | cytosol | 4.2.1.116, 4.2.1.17 | PNEC_RS04560 and PNEC_RS02970 | -
3-Oxopropanoate:NAD+ oxidoreductase (decarboxylating, CoA-acetylating) | NADH + CO2 + Acetyl-CoA => NAD + CoA + 3-Oxopropanoate | cytosol | 1.2.1.18, 1.2.1.27 | - | -
L-Alanine:3-oxopropanoate aminotransferase | L-Alanine + 3-Oxopropanoate <=> Pyruvate + beta-Alanine | cytosol | 2.6.1.18 | PNEC_RS08620 and PNEC_RS08625 and PNEC_RS08615 | -
(R)-Pantoate:beta-alanine ligase (AMP-forming) | ATP + beta-Alanine + Pantoate => PPi + AMP + 2 H+ + PAN | cytosol | 6.3.2.1 | PNEC_RS05690 | -

Genes: PNEC_RS08620, PNEC_RS08625, PNEC_RS08615, PNEC_RS04560, PNEC_RS02970, PNEC_RS05690

Subsystem: beta-Alanine metabolism